De Novo Triacylglycerol Biosynthesis TG(18:0/24:0/18:3(9Z,12Z,15Z)) (SMP0152267)

Organism: Bos taurus
Category: Metabolite Pathway / Metabolic
Propagated by homology from SMP0018389

Description
A triglyceride (TG, triacylglycerol, TAG, or triacylglyceride) is an ester derived from glycerol and three fatty acids. Triglycerides are the main constituents of body fat in humans and other animals, as well as vegetable fat. They are also present in the blood to enable the bidirectional transference of adipose fat and blood glucose from the liver, and are a major component of human skin oils. (Wikipedia) De novo biosynthesis of triglycerides is also known as the phosphatidic acid pathway, and it is mainly associated with the liver and adipose tissue. All membrane-localized enzymes are coloured dark green in the image. First, dihydroxyacetone phosphate (or glycerone phosphate) from glycolysis is used by the cytosolic enzyme glycerol-3-phosphate dehydrogenase [NAD(+)] to synthesize sn-glycerol 3-phosphate. Second, the mitochondrial outer membrane enzyme glycerol-3-phosphate acyltransferase esterifies an acyl-group to the sn-1 position of sn-glycerol 3-phosphate to form 1-acyl-sn-glycerol 3-phosphate (lysophosphatidic acid or LPA). The next three steps are localized to the endoplasmic reticulum membrane. The enzyme 1-acyl-sn-glycerol-3-phosphate acyltransferase converts LPA into phosphatidic acid (1,2-diacyl-sn-glycerol 3-phosphate) by esterifying an acyl-group to the sn-2 position of the glycerol backbone. Next, magnesium-dependent phosphatidate phosphatase catalyzes the conversion of phosphatidic acid into diacylglycerol. Last, the enzyme diacylglycerol O-acyltransferase synthesizes triacylglycerol from diacylglycerol and a fatty acyl-CoA.

Reactions among these elements
1. Dihydroxyacetone phosphate + NADH => Glycerol 3-phosphate + NAD; catalysed by Glycerol-3-phosphate dehydrogenase [NAD(+)], cytoplasmic (GPD1)
2. Stearoyl-CoA + Glycerol 3-phosphate => Coenzyme A + LysoPA(18:0/0:0); catalysed by Glycerol-3-phosphate acyltransferase (GNPAT), glycerol-3-phosphate acyltransferase
3. LysoPA(18:0/0:0) + Tetracosanoyl-CoA   => Coenzyme A + PA(18:0/24:0); catalysed by 1-Acyl-sn-glycerol-3-phosphate acyltransferase (AGPAT1)
4. PA(18:0/24:0) + Water => DG(18:0/24:0/0:0) + Phosphate; catalysed by Phosphatidate phosphatase
5. DG(18:0/24:0/0:0) + α-Linolenoyl-CoA => TG(18:0/24:0/18:3(9Z,12Z,15Z)) + Coenzyme A; catalysed by Diacylglycerol O-acyltransferase

Proteins
Glycerol-3-phosphate dehydrogenase [NAD(+)], cytoplasmic (GPD1, Q5EA88)

Metabolites
Coenzyme A; DG(18:0/24:0/0:0); Dihydroxyacetone phosphate; Glycerol 3-phosphate; Hydrogen Ion; LysoPA(18:0/0:0); NAD; NADH; PA(18:0/24:0); Phosphate; Stearoyl-CoA; Tetracosanoyl-CoA  ; TG(18:0/24:0/18:3(9Z,12Z,15Z)); Water; α-Linolenoyl-CoA

References
PMID 16305752, PMID 16276094, PMID 11860120, PMID 19393038, PMID 11827942, PMID 12077321